Dioxin degradation in Helicobacter pylori (strain PeCan4)
Subsystem of Path2Models BMID000000140440, a genome-scale metabolic model of Helicobacter pylori (strain PeCan4). It holds 2 reactions and 1 gene.
The model assigns no subsystems; reactions are grouped by the KEGG pathway of their KEGG reaction, so a group may be only a fragment of its pathway. Arrows are two-way because the pipeline did not curate directions.

1. acetaldehyde:NAD+ oxidoreductase (CoA-acetylating) (MNXR353_i), EC 1.2.1.10
   H(+) + NADH(2-) + acetyl-CoA(4-) <-> CoA + acetaldehyde + NAD(+)  (intracellular)

2. R03966 (MNXR59574_i), EC 5.3.2.-, 5.3.2.6
   (3E)-2-oxohex-3-enedioate <-> (3E)-2-oxohex-3-enedioate  (intracellular)
   Genes: HPPC_04655